Lactobacillus sp. HMSC073D04 (Tjmoutinho/Lactobacillus): Taurine and hypotaurine metabolism
Organism: Lactobacillus sp. HMSC073D04
3 reactions and 4 genes.
The model file names no subsystems; reactions are grouped by the subsystem or pathway that their identifiers have in BiGG, VMH, KEGG or MetaCyc, so a group may be only a fragment of its pathway.

reaction | equation | compartment | EC | gene rule | PMID
rxn00225_c: ATP:acetate phosphotransferase | ATP + Acetate <=> ADP + Acetylphosphate | cytosol | 2.7.2.1, 2.7.2.15 | 1739528_._3_._peg_._2247 or 1739528_._3_._peg_._610 | -
rxn00173_c: acetyl-CoA:phosphate acetyltransferase | Phosphate + Acetyl-CoA <=> CoA + Acetylphosphate | cytosol | 2.3.1.8 | 1739528_._3_._peg_._964 | -
rxn14301_c: L-arginine:taurine amidinotransferase | L-Arginine + Taurine <=> Ornithine + Taurocyamine | cytosol | 2.1.4.1 | 1739528_._3_._peg_._841 | -

Genes: 1739528_._3_._peg_._2247, 1739528_._3_._peg_._610, 1739528_._3_._peg_._841, 1739528_._3_._peg_._964